AGORA 1.03 Desulfovibrio sp. 3_1_syn3: Vitamin B12 metabolism
Organism: Desulfovibrio sp. 3_1_syn3
31 reactions and 18 genes.

1. Cobinamide adenyltransferase, EC 2.5.1.17
   ATP + Cobinamide + H+ <=> Adenosyl cobinamide + triphosphate(5-)  (cytosol)
   Genes: 457398.5.peg.3097

2. Adenosyl cobinamide kinase, EC 2.7.1.156
   Adenosyl cobinamide + ATP => Adenosyl cobinamide phosphate + ADP + H+  (cytosol)
   Genes: 457398.5.peg.2901

3. Adenosyl cobinamide phosphate guanyltransferase, EC 2.7.7.62
   Adenosyl cobinamide phosphate + GTP + H+ => Adenosine-GDP-cobinamide + Diphosphate  (cytosol)
   Genes: 457398.5.peg.2901

4. Adenosylcobalamin 5-phosphate synthase, EC 2.7.8.26
   Adenosine-GDP-cobinamide + N1-(alpha-D-ribosyl)-5,6-dimethylbenzimidazole => Adenosylcobalamin + GMP + H+  (cytosol)
   Genes: 457398.5.peg.390

5. cob(I)alamin adenosyltransferase, EC 2.5.1.17
   ATP + Cob(I)alamin + H+ <=> Adenosylcobalamin + triphosphate(5-)  (cytosol)
   Genes: 457398.5.peg.3097

6. Adenosyl cobinamide kinase (GTP)
   Adenosyl cobinamide + GTP => Adenosyl cobinamide phosphate + GDP + H+  (cytosol)
   Genes: 457398.5.peg.2901

7. precorrin-3B C17-methyltransferase, EC 2.1.1.131
   S-Adenosyl-L-methionine + Precorrin 3B => S-Adenosyl-L-homocysteine + 3 H+ + Precorrin 4  (cytosol)
   Genes: 457398.5.peg.1189

8. precorrin-4 C11-methyltransferase, EC 2.1.1.133
   S-Adenosyl-L-methionine + Precorrin 4 => S-Adenosyl-L-homocysteine + H+ + Precorrin 5  (cytosol)
   Genes: 457398.5.peg.12

9. precorrin-6Y C5,15-methyltransferase (decarboxylating), EC 2.1.1.132
   2 S-Adenosyl-L-methionine + Precorrin 6B => 2 S-Adenosyl-L-homocysteine + CO2 + 2 H+ + Precorrin 8  (cytosol)
   Genes: 457398.5.peg.11 or 457398.5.peg.11

10. precorrin-8X methylmutase, EC 5.4.99.61
   H+ + Precorrin 8 => Hydrogenobyrinate  (cytosol)
   Genes: 457398.5.peg.677

11. Hydrogenobyrinate  <=> Hydrogenobyrinate a,c diamide
   2 ATP + 2 L-glutamine + H2O + Hydrogenobyrinate => 2 ADP + 2 L-glutamate(1-) + H+ + Hydrogenobyrinate a,c diamide + Diphosphate  (cytosol)
   Genes: 457398.5.peg.393 or 457398.5.peg.678

12. alpha-ribazole 5-phosphate phosphatase, EC 3.1.3.73
   N1-(5-Phospho-alpha-D-ribosyl)-5,6-dimethylbenzimidazole + H2O => phosphate + N1-(alpha-D-ribosyl)-5,6-dimethylbenzimidazole  (cytosol)
   Genes: 457398.5.peg.3137

13. uroporphyrinogen methyltransferase, EC 2.1.1.107
   2 S-Adenosyl-L-methionine + Uroporphyrinogen III => 2 S-Adenosyl-L-homocysteine + dihydrosirohydrochlorin + H+  (cytosol)
   Genes: 457398.5.peg.854

14. precorrin-2 C20-methyltransferase, EC 2.1.1.130
   S-Adenosyl-L-methionine + dihydrosirohydrochlorin => S-Adenosyl-L-homocysteine + H+ + Precorrin 3 A  (cytosol)
   Genes: 457398.5.peg.2118

15. sirohydrochlorin cobaltochelatase, EC 4.99.1.3
   Co2+ + dihydrosirohydrochlorin => cobalt-precorrin 2 + 3 H+  (cytosol)
   Genes: 457398.5.peg.2951

16. precorrin-2 C20-methyltransferase, EC 2.1.1.151
   S-Adenosyl-L-methionine + cobalt-precorrin 2 => S-Adenosyl-L-homocysteine + cobalt-precorrin 3 + H+  (cytosol)
   Genes: 457398.5.peg.2118

17. precorrin-3B C17-methyltransferase, EC 2.1.1.131
   S-Adenosyl-L-methionine + cobalt-precorrin 3 => S-Adenosyl-L-homocysteine + cobalt-precorrin 4  (cytosol)
   Genes: 457398.5.peg.1189

18. precorrin-4 C11-methyltransferase, EC 2.1.1.133
   S-Adenosyl-L-methionine + cobalt-precorrin 4 => S-Adenosyl-L-homocysteine + cobalt-precorrin 5 + H+  (cytosol)
   Genes: 457398.5.peg.12

19. precorrin-5 C1-methyltransferase, EC 2.1.1.-
   S-Adenosyl-L-methionine + cobalt-precorrin 5 + H2O => acetaldehyde + S-Adenosyl-L-homocysteine + cobalt-precorrin 6 + H+  (cytosol)
   Genes: 457398.5.peg.10

20. precorrin-6A reductase, EC 1.3.1.54
   cobalt-precorrin 6 + H+ + NADPH => cobalt-dihydro-precorrin 6 + NADP+  (cytosol)
   Genes: 457398.5.peg.10

21. precorrin-6Y C5,15-methyltransferase (decarboxylating), EC 2.1.1.132
   2 S-Adenosyl-L-methionine + cobalt-dihydro-precorrin 6 => 2 S-Adenosyl-L-homocysteine + CO2 + cobalt-precorrin 8 + H+  (cytosol)
   Genes: 457398.5.peg.11

22. precorrin-8X methylmutase, EC 5.4.99.60
   cobalt-precorrin 8 <=> Cobyrinate  (cytosol)
   Genes: 457398.5.peg.677

23. Cob(II)yrinate a,c-diamide synthase (glutamine-hydrolysing)
   2 ATP + Cobyrinate + 2 L-glutamine + H2O => 2 ADP + Cob(II)yrinate a,c diamide + 2 L-glutamate(1-) + H+ + Diphosphate  (cytosol)
   Genes: 457398.5.peg.393 or 457398.5.peg.678

24. cob(II)yrinic acid a,c-diamide reductase
   2 Cob(II)yrinate a,c diamide + NADH => 2 Cob(I)yrinate a,c diamide + H+ + NAD+  (cytosol)
   Genes: 457398.5.peg.393 or 457398.5.peg.678

25. cob(I)yrinic acid a,c-diamide adenosyltransferase, EC 2.5.1.17
   ATP + Cob(I)yrinate a,c diamide + H+ => Adenosyl cobyrinate diamide + triphosphate(5-)  (cytosol)
   Genes: 457398.5.peg.3097

26. adenosylcobyric acid synthase (glutamine-hydrolysing), EC 6.3.5.10
   Adenosyl cobyrinate diamide + 4 ATP + 4 L-glutamine + 4 H2O => adenosyl-cobyric acid + 4 ADP + 4 L-glutamate(1-) + 4 H+ + 4 phosphate  (cytosol)
   Genes: 457398.5.peg.452

27. adenosylcobinamide-phosphate synthase, EC 6.3.1.10
   adenosyl-cobyric acid + 1-Aminopropan-2-ol + ATP => Adenosyl cobinamide + ADP + H+ + phosphate  (cytosol)
   Genes: 457398.5.peg.43

28. adenosylcobinamide-phosphate synthase, EC 6.3.1.10
   adenosyl-cobyric acid + D-1-Aminopropan-2-ol O-phosphate + ATP => Adenosyl cobinamide phosphate + ADP + H+ + phosphate  (cytosol)
   Genes: 457398.5.peg.43

29. sirohydrochlorin dehydrogenase (NAD), EC 1.3.1.76
   dihydrosirohydrochlorin + NAD+ => H+ + NADH + sirohydrochlorin  (cytosol)
   Genes: 457398.5.peg.1411 or 457398.5.peg.854

30. sirohydrochlorin cobaltochelatase, irreversible
   Co2+ + sirohydrochlorin => cobalt-precorrin 2 + H+  (cytosol)
   Genes: 457398.5.peg.2951 or 457398.5.peg.570

31. sirohydrochlorin ferrochelatase, EC 4.99.1.4
   Fe2+ + sirohydrochlorin => 3 H+ + Siroheme  (cytosol)
   Genes: 457398.5.peg.2951